KBase model GCF_001305595.1: Fatty acid biosynthesis
Organism: Azospirillum thiophilum
37 reactions and 57 genes.
The model file names no subsystems; reactions are grouped by the subsystem or pathway that their identifiers have in BiGG, VMH, KEGG or MetaCyc, so a group may be only a fragment of its pathway.

- NADPH + 2 H+ + But-2-enoyl-[acyl-carrier protein] => NADP + Butyryl-ACP in the cytosol. Butyryl-[acyl-carrier protein]:malonyl-CoA C-acyltransferase(decarboxylating, oxoacyl- and enoyl-reducing and thioester-hydrolysing) (EC 1.3.1.10), encoded by AL072_RS03200.
- Butyryl-ACP + Malonyl-acyl-carrierprotein- => CO2 + 3-Oxohexanoyl-[acp] + ACP in the cytosol. butyryl-[acyl-carrier protein]:malonyl-[acyl-carrier-protein] C-acyltransferase (decarboxylating) (EC 2.3.1.179, 2.3.1.180, 2.3.1.41), encoded by AL072_RS32135 and AL072_RS09410 and AL072_RS04865 and AL072_RS11425 and AL072_RS19635.
- NADP + D-3-Hydroxyhexanoyl-[acp] <=> NADPH + 3-Oxohexanoyl-[acp] in the cytosol. (3R)-3-Hydroxyhexanoyl-[acyl-carrier-protein]:NADP+ oxidoreductase (EC 1.1.1.100, 2.3.1.85, 2.3.1.86), encoded by AL072_RS27460 and AL072_RS18905 and AL072_RS25975 and AL072_RS26030 and AL072_RS30320 and AL072_RS11415 and AL072_RS19630 and AL072_RS22100 and AL072_RS26665 and AL072_RS28085 and AL072_RS27640 and AL072_RS13180 and AL072_RS15115 and AL072_RS16260 and AL072_RS16340 and AL072_RS15800 and AL072_RS18910 and AL072_RS11450 and AL072_RS21675.
- CoA + H+ + hexadecanoyl-acp <=> Palmitoyl-CoA + ACP in the cytosol. [Acyl-carrier-protein] acetyltransferase, encoded by AL072_RS22825 and AL072_RS11410.
- H+ + Malonyl-CoA + ACP <=> CoA + Malonyl-acyl-carrierprotein- in the cytosol. Malonyl-CoA:[acyl-carrier-protein] S-malonyltransferase (EC 2.3.1.39, 2.3.1.85, 2.3.1.86), encoded by AL072_RS22825 and AL072_RS11410.
- H+ + Hexanoyl-ACP + Malonyl-acyl-carrierprotein- => CO2 + 3-oxooctanoyl-acp + ACP in the cytosol. hexanoyl-[acyl-carrier protein]:malonyl-[acyl-carrier-protein] C-acyltransferase (decarboxylating) (EC 2.3.1.179, 2.3.1.180, 2.3.1.41), encoded by AL072_RS32135 and AL072_RS09410 and AL072_RS04865 and AL072_RS11425 and AL072_RS19635.
- NADP + (R)-3-Hydroxyoctanoyl-[acyl-carrier protein] <=> NADPH + H+ + 3-oxooctanoyl-acp in the cytosol. (3R)-3-Hydroxyoctanoyl-[acyl-carrier-protein]:NADP+ oxidoreductase (EC 1.1.1.100, 2.3.1.85, 2.3.1.86), encoded by AL072_RS27460 and AL072_RS18905 and AL072_RS25975 and AL072_RS30320 and AL072_RS26030 and AL072_RS11415 and AL072_RS19630 and AL072_RS22100 and AL072_RS26665 and AL072_RS27640 and AL072_RS13180 and AL072_RS28085 and AL072_RS15115 and AL072_RS16340 and AL072_RS16260 and AL072_RS15800 and AL072_RS18910 and AL072_RS11450 and AL072_RS21675.
- Acetyl-CoA + ACP <=> CoA + Acetyl-ACP in the cytosol. acetyl-CoA:[acyl-carrier-protein] S-acetyltransferase (EC 2.3.1.179, 2.3.1.180, 2.3.1.38), encoded by AL072_RS32135 and AL072_RS09410 and AL072_RS04865 and AL072_RS11425 and AL072_RS19635.
- Malonyl-acyl-carrierprotein- + Acetyl-ACP => CO2 + Acetoacetyl-ACP + ACP in the cytosol. Acyl-[acyl-carrier-protein]:malonyl-[acyl-carrier-protein] C-acyltransferase (decarboxylating) (EC 2.3.1.179, 2.3.1.180, 2.3.1.41), encoded by AL072_RS32135 and AL072_RS09410 and AL072_RS04865 and AL072_RS11425 and AL072_RS19635.
- NADP + (R)-3-Hydroxybutanoyl-[acyl-carrier protein] <=> NADPH + Acetoacetyl-ACP in the cytosol. (3R)-3-Hydroxybutanoyl-[acyl-carrier protein]:NADP+ oxidoreductase (EC 1.1.1.100, 2.3.1.85, 2.3.1.86), encoded by AL072_RS26030 and AL072_RS30320 and AL072_RS18905 and AL072_RS27460 and AL072_RS25975 and AL072_RS19630 and AL072_RS11415 and AL072_RS26665 and AL072_RS22100 and AL072_RS28085 and AL072_RS13180 and AL072_RS27640 and AL072_RS15115 and AL072_RS16260 and AL072_RS16340 and AL072_RS15800 and AL072_RS18910 and AL072_RS11450 and AL072_RS21675.
- H2O + 2 NADP + CO2 + Myristoyl-ACP + ACP => 2 NADPH + 2 H+ + Dodecanoyl-ACP + Malonyl-acyl-carrierprotein- in the cytosol. fatty-acyl-ACP synthase (n-C14:0ACP), mitochondrial, no gene assigned.
- Dodecanoyl-ACP + Malonyl-acyl-carrierprotein- => CO2 + 3-oxotetradecanoyl-acp + ACP in the cytosol. dodecanoyl-[acyl-carrier-protein]:malonyl-[acyl-carrier-protein] C-acyltransferase (decarboxylating) (EC 2.3.1.179, 2.3.1.180, 2.3.1.41), encoded by AL072_RS32135 and AL072_RS09410 and AL072_RS04865 and AL072_RS11425 and AL072_RS19635.
- NADP + HMA <=> NADPH + 3-oxotetradecanoyl-acp in the cytosol. (3R)-3-Hydroxytetradecanoyl-[acyl-carrier-protein]:NADP+ oxidoreductase (EC 1.1.1.100, 2.3.1.85, 2.3.1.86), encoded by AL072_RS26030 and AL072_RS30320 and AL072_RS27460 and AL072_RS25975 and AL072_RS18905 and AL072_RS19630 and AL072_RS11415 and AL072_RS26665 and AL072_RS22100 and AL072_RS27640 and AL072_RS13180 and AL072_RS28085 and AL072_RS15115 and AL072_RS16260 and AL072_RS16340 and AL072_RS15800 and AL072_RS18910 and AL072_RS11450 and AL072_RS21675.
- Decanoyl-ACP + Malonyl-acyl-carrierprotein- => CO2 + 3-oxododecanoyl-acp + ACP in the cytosol. Decanoyl-[acyl-carrier protein]:malonyl-[acyl-carrier-protein] C-acyltransferase (decarboxylating) (EC 2.3.1.179, 2.3.1.180, 2.3.1.41), encoded by AL072_RS32135 and AL072_RS09410 and AL072_RS04865 and AL072_RS11425 and AL072_RS19635.
- NADP + D-3-Hydroxydodecanoyl-[acp] <=> NADPH + 3-oxododecanoyl-acp in the cytosol. (3R)-3-Hydroxydodecanoyl-[acyl-carrier-protein]:NADP+ oxidoreductase (EC 1.1.1.100, 2.3.1.85, 2.3.1.86), encoded by AL072_RS27460 and AL072_RS18905 and AL072_RS25975 and AL072_RS30320 and AL072_RS26030 and AL072_RS11415 and AL072_RS19630 and AL072_RS22100 and AL072_RS26665 and AL072_RS27640 and AL072_RS13180 and AL072_RS28085 and AL072_RS15115 and AL072_RS16260 and AL072_RS16340 and AL072_RS15800 and AL072_RS18910 and AL072_RS11450 and AL072_RS21675.
- Myristoyl-ACP + Malonyl-acyl-carrierprotein- => CO2 + 3-oxohexadecanoyl-acp + ACP in the cytosol. Tetradecanoyl-[acyl-carrier protein]:malonyl-[acyl-carrier-protein] C-acyltransferase (decarboxylating) (EC 2.3.1.179, 2.3.1.180, 2.3.1.41), encoded by AL072_RS32135 and AL072_RS09410 and AL072_RS04865 and AL072_RS11425 and AL072_RS19635.
- NADP + R-3-hydroxypalmitoyl-acyl-carrierprotein- <=> NADPH + 3-oxohexadecanoyl-acp in the cytosol. (3R)-3-Hydroxypalmitoyl-[acyl-carrier-protein]:NADP+ oxidoreductase (EC 1.1.1.100, 2.3.1.85, 2.3.1.86), encoded by AL072_RS27460 and AL072_RS18905 and AL072_RS25975 and AL072_RS26030 and AL072_RS30320 and AL072_RS11415 and AL072_RS19630 and AL072_RS22100 and AL072_RS26665 and AL072_RS28085 and AL072_RS27640 and AL072_RS13180 and AL072_RS15115 and AL072_RS16260 and AL072_RS16340 and AL072_RS15800 and AL072_RS18910 and AL072_RS11450 and AL072_RS21675.
- Octanoyl-ACP + Malonyl-acyl-carrierprotein- => CO2 + 3-oxodecanoyl-acp + ACP in the cytosol. Octanoyl-[acyl-carrier protein]:malonyl-[acyl-carrier-protein] C-acyltransferase (decarboxylating) (EC 2.3.1.179, 2.3.1.180, 2.3.1.41), encoded by AL072_RS32135 and AL072_RS09410 and AL072_RS04865 and AL072_RS11425 and AL072_RS19635.
- NADP + (R)-3-Hydroxydecanoyl-[acyl-carrier protein] <=> NADPH + H+ + 3-oxodecanoyl-acp in the cytosol. (3R)-3-Hydroxydecanoyl-[acyl-carrier-protein]:NADP+ oxidoreductase (EC 1.1.1.100, 2.3.1.85, 2.3.1.86), encoded by AL072_RS27460 and AL072_RS18905 and AL072_RS25975 and AL072_RS30320 and AL072_RS26030 and AL072_RS19630 and AL072_RS11415 and AL072_RS22100 and AL072_RS26665 and AL072_RS27640 and AL072_RS13180 and AL072_RS28085 and AL072_RS15115 and AL072_RS16340 and AL072_RS16260 and AL072_RS15800 and AL072_RS18910 and AL072_RS11450 and AL072_RS21675.
- ATP + H2CO3 + Holo-[carboxylase] <=> ADP + Phosphate + H+ + Carboxybiotin-carboxyl-carrier protein in the cytosol. biotin-carboxyl-carrier-protein:carbon-dioxide ligase (ADP-forming) (EC 6.3.4.14), encoded by AL072_RS09915 and AL072_RS25820 and AL072_RS09910.
- NADH + 2 H+ + (2E)-Dodecenoyl-[acp] => NAD + Dodecanoyl-ACP in the cytosol. Dodecanoyl-[acyl-carrier protein]:malonyl-CoA C-acyltransferase(decarboxylating, oxoacyl- and enoyl-reducing) (EC 1.3.1.9, 2.3.1.86), encoded by AL072_RS09225 and AL072_RS08025.
- NADPH + 2 H+ + (2E)-Tetradecenoyl-[acp] => NADP + Myristoyl-ACP in the cytosol. Tetradecanoyl-[acyl-carrier protein]:malonyl-CoA C-acyltransferase(decarboxylating, oxoacyl- and enoyl-reducing and thioester-hydrolysing) (EC 1.3.1.10, 2.3.1.85), encoded by AL072_RS03200.
- NADH + 2 H+ + (2E)-Decenoyl-[acp] => NAD + Decanoyl-ACP in the cytosol. Decanoyl-[acyl-carrier protein]:malonyl-CoA C-acyltransferase(decarboxylating, oxoacyl- and enoyl-reducing) (EC 1.3.1.9, 2.3.1.86), encoded by AL072_RS09225 and AL072_RS08025.
- NADPH + 2 H+ + (2E)-Decenoyl-[acp] => NADP + Decanoyl-ACP in the cytosol. Decanoyl-[acyl-carrier protein]:malonyl-CoA C-acyltransferase(decarboxylating, oxoacyl- and enoyl-reducing and thioester-hydrolysing) (EC 1.3.1.10, 2.3.1.85), encoded by AL072_RS03200.
- NADH + 2 H+ + But-2-enoyl-[acyl-carrier protein] => NAD + Butyryl-ACP in the cytosol. Butyryl-[acyl-carrier protein]:malonyl-CoA C-acyltransferase(decarboxylating, oxoacyl- and enoyl-reducing) (EC 1.3.1.9, 2.3.1.86), encoded by AL072_RS09225 and AL072_RS08025.
- NADH + H+ + (2E)-Octadecenoyl-[acp] <=> NAD + Stearoyl-[acyl-carrier protein] in the cytosol. rxn07579 (EC 1.3.1.-, 1.3.1.9), encoded by AL072_RS09225 and AL072_RS08025.
- ATP + CoA + hexadecenoate => PPi + AMP + Hexadecenoyl-CoA in the cytosol. fatty-acid--CoA ligase (hexadecenoate), peroxisomal, encoded by AL072_RS21625 and AL072_RS16350 and AL072_RS21610 and AL072_RS22335 and AL072_RS06230 and AL072_RS19485 and AL072_RS27650 and AL072_RS16285 and AL072_RS22320 and AL072_RS16270 and AL072_RS21890 and AL072_RS22310 and AL072_RS21295 and AL072_RS30445 and AL072_RS26780 and AL072_RS21935 and AL072_RS13405 and AL072_RS19625 and AL072_RS28225 and AL072_RS24265 and AL072_RS16990 and AL072_RS20700.
- NADPH + H+ + (2E)-Hexenoyl-[acp] => NADP + Hexanoyl-ACP in the cytosol. Hexanoyl-[acyl-carrier protein]:oxoacyl- and enoyl-reducing and thioester-hydrolysing) (EC 1.3.1.10, 1.3.1.39, 2.3.1.85), encoded by AL072_RS03200.
- NADH + H+ + (2E)-Octenoyl-[acp] => NAD + Octanoyl-ACP in the cytosol. Octanoyl-[acyl-carrier protein]:malonyl-CoA C-acyltransferase(decarboxylating, oxoacyl- and enoyl-reducing) (EC 1.3.1.9, 2.3.1.86), encoded by AL072_RS09225 and AL072_RS08025.
- ATP + CoA + Palmitate => PPi + AMP + H+ + Palmitoyl-CoA in the cytosol. Palmitate:CoA ligase (AMP-forming) (EC 6.2.1.3), encoded by AL072_RS21625 and AL072_RS16350 and AL072_RS21610 and AL072_RS22335 and AL072_RS06230 and AL072_RS19485 and AL072_RS27650 and AL072_RS16285 and AL072_RS22320 and AL072_RS16270 and AL072_RS21890 and AL072_RS22310 and AL072_RS21295 and AL072_RS30445 and AL072_RS26780 and AL072_RS21935 and AL072_RS13405 and AL072_RS19625 and AL072_RS28225 and AL072_RS24265 and AL072_RS16990 and AL072_RS20700.
- NADPH + H+ + (2E)-Hexadecenoyl-[acp] => NADP + hexadecanoyl-acp in the cytosol. Hexadecanoyl-[acyl-carrier protein:malonyl-CoA C-acyltransferase(decarboxylating, oxoacyl- and enoyl-reducing and thioester-hydrolysing) (EC 1.3.1.10, 2.3.1.85), encoded by AL072_RS03200.
- ATP + Acetyl-CoA + H2CO3 <=> ADP + Phosphate + H+ + Malonyl-CoA in the cytosol. Acetyl-CoA:carbon-dioxide ligase (ADP-forming) (EC 6.4.1.2), encoded by AL072_RS22015 or (AL072_RS31130 and AL072_RS22020).
- NADPH + 2 H+ + (2E)-Dodecenoyl-[acp] => NADP + Dodecanoyl-ACP in the cytosol. Dodecanoyl-[acyl-carrier protein]: malonyl-CoA C-acyltransferase(decarboxylating, oxoacyl- and enoyl-reducing and thioester-hydrolysing) (EC 1.3.1.10, 1.3.1.39, 2.3.1.85), encoded by AL072_RS03200.
- NADH + H+ + (2E)-Hexadecenoyl-[acp] => NAD + hexadecanoyl-acp in the cytosol. Hexadecanoyl-[acyl-carrier protein]:malonyl-CoA C-acyltransferase(decarboxylating, oxoacyl- and enoyl-reducing) (EC 1.3.1.9, 2.3.1.86), encoded by AL072_RS09225 and AL072_RS08025.
- NADH + 2 H+ + (2E)-Tetradecenoyl-[acp] => NAD + Myristoyl-ACP in the cytosol. Tetradecanoyl-[acyl-carrier protein]:malonyl-CoA C-acyltransferase(decarboxylating, oxoacyl- and enoyl-reducing) (EC 1.3.1.9, 2.3.1.86), encoded by AL072_RS09225 and AL072_RS08025.
- NADPH + H+ + (2E)-Octenoyl-[acp] => NADP + Octanoyl-ACP in the cytosol. Octanoyl-[acyl-carrier protein]:malonyl-CoA C-acyltransferase(decarboxylating, oxoacyl- and enoyl-reducing and thioester-hydrolysing) (EC 1.3.1.10, 1.3.1.39, 2.3.1.85), encoded by AL072_RS03200.
- NADH + H+ + (2E)-Hexenoyl-[acp] => NAD + Hexanoyl-ACP in the cytosol. Hexanoyl-[acyl-carrier protein]:malonyl-CoA C-acyltransferase(decarboxylating, oxoacyl- and enoyl-reducing) (EC 1.3.1.9, 2.3.1.86), encoded by AL072_RS09225 and AL072_RS08025.